One subsystem of data_sd07_AG (SysBioInra/RBApy), a genome-scale metabolic model of Synechocystis sp. PCC 6803: 12 reactions and 13 genes.

reaction | equation | compartment | EC | gene rule | PMID
Carbamate kinase | ATP + CO2 + Ammonium → ADP + 2 H+ + Carbamoyl phosphate | cytosplasm | 2.7.2.2 | sll0573 | -
glycine cleavage system, cytosol | NADH + CO2 + Ammonium + 5,10-Methylenetetrahydrofolate → NAD+ + 5,6,7,8-Tetrahydrofolate + Glycine | cytosplasm | 2.1.2.10 | sll0171 | -
ferredoxin-nitrate reductase | 2 H+ + 2 Reduced ferredoxin + Nitrate → H2O + 2 Oxidized ferredoxin + Nitric acid | cytosplasm | 1.7.7.2 | sll1454 | -
Ferredoxin-Nitrite Reductase | 8 H+ + 6 Reduced ferredoxin + Nitric acid → 2 H2O + Ammonium + 6 Oxidized ferredoxin | cytosplasm | 1.7.7.1 | slr0898 | -
Cyanate aminohydrolase | 3 H+ + Bicarbonate + Cyanate → 2 CO2 + Ammonium | cytosplasm | 1.3.1.83 | slr0899 | -
L-asparaginase | H2O + L-Asparagine → L-Aspartate + Ammonium | cytosplasm | 3.5.1.1 | sll0422 | -
asparagine synthase (glutamine-hydrolysing) | ATP + H2O + L-Glutamine + L-Aspartate → H+ + Diphosphate + L-Glutamate + AMP + L-Asparagine | cytosplasm | 6.3.5.4 | - | -
glutamine synthetase | ATP + L-Glutamate + Ammonium → ADP + H+ + Phosphate + L-Glutamine | cytosplasm | 6.3.1.2 | (slr0288) or (slr1756) | -
L-glutamate_ferredoxin oxidoreductase | 2 H+ + 2-Oxoglutarate + L-Glutamine + 2 Reduced ferredoxin → 2 L-Glutamate + 2 Oxidized ferredoxin | cytosplasm | 1.4.7.1 | sll1499 | -
glutamate dehydrogenase (NADP) | H2O + NADP+ + L-Glutamate ⇌ H+ + NADPH + 2-Oxoglutarate + Ammonium | cytosplasm | 1.4.1.4 | slr0710 | -
glutamate synthase (NADH2) | H+ + NADH + 2-Oxoglutarate + L-Glutamine → NAD+ + 2 L-Glutamate | cytosplasm | 1.4.1.14 | sll1502 and sll1027 | -
glutaminase | H2O + L-Glutamine → L-Glutamate + Ammonium | cytosplasm | 3.5.1.2 | slr2079 | -

Genes: sll0422, sll0573, sll1499, slr0288, slr1756, slr0710, slr2079, sll1502, sll1027, sll0171, sll1454, slr0898, slr0899

Subsystem: Nitrogen metabolism